Pathway: Biosynthesis of secondary metabolites - Phormidium yuhuli (part 1 of 3)
KEGG pathway pyh01110
Organism: Phormidium yuhuli (Prokaryotes > Bacteria > Cyanobacteriota > Phormidium)
The steps and any description are KEGG's general ones. This genome's genes are matched to them by orthology.
Only part of this genome's gene assignments is listed here.
Class: Pathway map

Tocopherol/tocotorienol biosynthesis, homogentisate + phytyl/geranylgeranyl-PP => tocopherol/tocotorienol (module M00112, complete in this genome):
(1) Phytyl diphosphate + Homogentisate <=> 2-Methyl-6-phytylquinol. Phytyl diphosphate + Homogentisate <=> 2-Methyl-6-phytylquinol + Diphosphate + CO2 (R07500, EC 2.5.1.115). Catalysed by homogentisate phytyltransferase / homogentisate geranylgeranyltransferase: NEA10_11610.
(2) 2-Methyl-6-phytylquinol <=> 2,3-Dimethyl-5-phytylquinol. 2-Methyl-6-phytylquinol + S-Adenosyl-L-methionine <=> 2,3-Dimethyl-5-phytylquinol + S-Adenosyl-L-homocysteine (R07501, EC 2.1.1.295). Catalysed by MPBQ/MSBQ methyltransferase: NEA10_13165.
(3) 2,3-Dimethyl-5-phytylquinol <=> gamma-Tocopherol (R07502, EC 5.5.1.24). Catalysed by tocopherol cyclase: NEA10_08895.
(4) gamma-Tocopherol <=> alpha-Tocopherol. S-Adenosyl-L-methionine + gamma-Tocopherol <=> S-Adenosyl-L-homocysteine + alpha-Tocopherol (R07236, EC 2.1.1.95). Catalysed by tocopherol O-methyltransferase: NEA10_11615.
(5) From the product of step 1: 2-Methyl-6-phytylquinol <=> delta-Tocopherol (R07503, EC 5.5.1.24). Catalysed by tocopherol cyclase: NEA10_08895.
(6) delta-Tocopherol <=> beta-Tocopherol. delta-Tocopherol + S-Adenosyl-L-methionine <=> beta-Tocopherol + S-Adenosyl-L-homocysteine (R07504, EC 2.1.1.95). Catalysed by tocopherol O-methyltransferase: NEA10_11615.
(7) From the substrate of step 1: Geranylgeranyl diphosphate + Homogentisate <=> 6-Geranylgeranyl-2-methylbenzene-1,4-diol. Geranylgeranyl diphosphate + Homogentisate <=> Diphosphate + 6-Geranylgeranyl-2-methylbenzene-1,4-diol + CO2 (R10708, EC 2.5.1.116). Catalysed by homogentisate phytyltransferase / homogentisate geranylgeranyltransferase: NEA10_11610.
(8) 6-Geranylgeranyl-2-methylbenzene-1,4-diol <=> 6-Geranylgeranyl-2,3-dimethylbenzene-1,4-diol. S-Adenosyl-L-methionine + 6-Geranylgeranyl-2-methylbenzene-1,4-diol <=> S-Adenosyl-L-homocysteine + 6-Geranylgeranyl-2,3-dimethylbenzene-1,4-diol (R10710, EC 2.1.1.295). Catalysed by MPBQ/MSBQ methyltransferase: NEA10_13165.
(9) 6-Geranylgeranyl-2,3-dimethylbenzene-1,4-diol <=> gamma-Tocotrienol. gamma-Tocotrienol <=> 6-Geranylgeranyl-2,3-dimethylbenzene-1,4-diol (R10624, EC 5.5.1.24). Catalysed by tocopherol cyclase: NEA10_08895.
(10) gamma-Tocotrienol <=> alpha-Tocotrienol. S-Adenosyl-L-methionine + gamma-Tocotrienol <=> S-Adenosyl-L-homocysteine + alpha-Tocotrienol (R10491, EC 2.1.1.95). Catalysed by tocopherol O-methyltransferase: NEA10_11615.
(11) From the product of step 7: 6-Geranylgeranyl-2-methylbenzene-1,4-diol <=> delta-Tocotrienol. delta-Tocotrienol <=> 6-Geranylgeranyl-2-methylbenzene-1,4-diol (R10623, EC 5.5.1.24). Catalysed by tocopherol cyclase: NEA10_08895.
(12) delta-Tocotrienol <=> beta-Tocotrienol. S-Adenosyl-L-methionine + delta-Tocotrienol <=> S-Adenosyl-L-homocysteine + beta-Tocotrienol (R10492, EC 2.1.1.95). Catalysed by tocopherol O-methyltransferase: NEA10_11615.

Lycopene biosynthesis, geranylgeranyl-PP => lycopene (module M00097, complete in this genome):
(1) Geranylgeranyl diphosphate <=> Prephytoene diphosphate. 2 Geranylgeranyl diphosphate <=> Diphosphate + Prephytoene diphosphate (R02065, EC 2.5.1.32). Catalysed by 15-cis-phytoene synthase: NEA10_09170.
(2) Prephytoene diphosphate <=> 15-cis-Phytoene. Prephytoene diphosphate <=> Diphosphate + 15-cis-Phytoene (R04218, EC 2.5.1.32). Catalysed by 15-cis-phytoene synthase: NEA10_09170.
(3) 15-cis-Phytoene <=> 15,9'-dicis-Phytofluene. 15-cis-Phytoene + Plastoquinone <=> 15,9'-dicis-Phytofluene + Plastoquinol (R09653, EC 1.3.5.5). Catalysed by 15-cis-phytoene desaturase: pds (NEA10_09175).
(4) 15,9'-dicis-Phytofluene <=> 9,15,9'-tricis-zeta-Carotene. 15,9'-dicis-Phytofluene + Plastoquinone <=> 9,15,9'-tricis-zeta-Carotene + Plastoquinol (R09654, EC 1.3.5.5). Catalysed by 15-cis-phytoene desaturase: pds.
(5) 9,15,9'-tricis-zeta-Carotene <=> 9,9'-dicis-zeta-Carotene (R09655, EC 5.2.1.12). Catalysed by zeta-carotene isomerase: NEA10_10980.
(6) 9,9'-dicis-zeta-Carotene <=> 7,9,9'-tricis-Neurosporene. 9,9'-dicis-zeta-Carotene + Quinone <=> 7,9,9'-tricis-Neurosporene + Hydroquinone (R09656, EC 1.3.5.6). Catalysed by zeta-carotene desaturase: zds (NEA10_18420).
(7) 7,9,9'-tricis-Neurosporene <=> 7,9,7',9'-tetracis-Lycopene. 7,9,9'-tricis-Neurosporene + Quinone <=> 7,9,7',9'-tetracis-Lycopene + Hydroquinone (R09658, EC 1.3.5.6). Catalysed by zeta-carotene desaturase: zds.
(8) 7,9,7',9'-tetracis-Lycopene <=> Lycopene (R07512, EC 5.2.1.13). Catalysed by prolycopene isomerase: crtH (NEA10_19055).
(9) From the product of step 2: 15-cis-Phytoene <=> all-trans-Phytofluene. Reaction R09692.
(10) all-trans-Phytofluene <=> all-trans-zeta-Carotene. all-trans-Phytofluene + Acceptor <=> all-trans-zeta-Carotene + Reduced acceptor (R04787, EC 1.3.5.5). Catalysed by 15-cis-phytoene desaturase: pds.
(11) all-trans-zeta-Carotene <=> all-trans-Neurosporene. all-trans-zeta-Carotene + Reduced acceptor + Oxygen <=> all-trans-Neurosporene + 2 H2O + Acceptor (R04798, EC 1.3.5.6). Catalysed by zeta-carotene desaturase: zds.
(12) all-trans-Neurosporene <=> Lycopene. all-trans-Neurosporene + Reduced acceptor + Oxygen <=> Lycopene + Acceptor + 2 H2O (R04800, EC 1.3.5.6). Catalysed by zeta-carotene desaturase: zds.

Valine/isoleucine biosynthesis, pyruvate => valine / 2-oxobutanoate => isoleucine (module M00019, complete in this genome):
(1) Pyruvate <=> (S)-2-Acetolactate. (S)-2-Acetolactate + CO2 <=> 2 Pyruvate (R00226, EC 2.2.1.6). Catalysed by acetolactate synthase I/II/III large subunit: NEA10_02600, ilvB (NEA10_12425); acetolactate synthase I/III small subunit: ilvN (NEA10_15140).
(2) (S)-2-Acetolactate <=> 3-Hydroxy-3-methyl-2-oxobutanoic acid (R05071, EC 1.1.1.86). Catalysed by ketol-acid reductoisomerase: ilvC (NEA10_02170).
(3) 3-Hydroxy-3-methyl-2-oxobutanoic acid <=> (R)-2,3-Dihydroxy-3-methylbutanoate. (R)-2,3-Dihydroxy-3-methylbutanoate + NADP+ <=> 3-Hydroxy-3-methyl-2-oxobutanoic acid + NADPH + H+ (R04440, EC 1.1.1.86). Catalysed by ketol-acid reductoisomerase: ilvC.
Alternative to steps 2-3: (S)-2-Acetolactate => (R)-2,3-Dihydroxy-3-methylbutanoate. (R)-2,3-Dihydroxy-3-methylbutanoate + NADP+ <=> (S)-2-Acetolactate + NADPH + H+ (R04439, EC 1.1.1.86). Catalysed by ketol-acid reductoisomerase: ilvC.
(4) (R)-2,3-Dihydroxy-3-methylbutanoate <=> 3-Methyl-2-oxobutanoic acid. (R)-2,3-Dihydroxy-3-methylbutanoate <=> 3-Methyl-2-oxobutanoic acid + H2O (R04441, EC 4.2.1.9). Catalysed by dihydroxy-acid dehydratase: ilvD (NEA10_03345).
(5) 3-Methyl-2-oxobutanoic acid <=> L-Valine. L-Valine + 2-Oxoglutarate <=> 3-Methyl-2-oxobutanoic acid + L-Glutamate (R01214, EC 2.6.1.42). Catalysed by branched-chain amino acid aminotransferase: NEA10_14440.
(6) New starting compound: 2-Oxobutanoate <=> (S)-2-Aceto-2-hydroxybutanoate. Pyruvate + 2-Oxobutanoate <=> (S)-2-Aceto-2-hydroxybutanoate + CO2 (R08648, EC 2.2.1.6). Catalysed by acetolactate synthase I/II/III large subunit: NEA10_02600, ilvB; acetolactate synthase I/III small subunit: ilvN.
(7) (S)-2-Aceto-2-hydroxybutanoate <=> (R)-3-Hydroxy-3-methyl-2-oxopentanoate (R05069, EC 1.1.1.86). Catalysed by ketol-acid reductoisomerase: ilvC.
(8) (R)-3-Hydroxy-3-methyl-2-oxopentanoate <=> (R)-2,3-Dihydroxy-3-methylpentanoate. (R)-2,3-Dihydroxy-3-methylpentanoate + NADP+ <=> (R)-3-Hydroxy-3-methyl-2-oxopentanoate + NADPH + H+ (R05068, EC 1.1.1.86). Catalysed by ketol-acid reductoisomerase: ilvC.
(9) (R)-2,3-Dihydroxy-3-methylpentanoate <=> (S)-3-Methyl-2-oxopentanoic acid. (R)-2,3-Dihydroxy-3-methylpentanoate <=> (S)-3-Methyl-2-oxopentanoic acid + H2O (R05070, EC 4.2.1.9). Catalysed by dihydroxy-acid dehydratase: ilvD.
(10) (S)-3-Methyl-2-oxopentanoic acid <=> L-Isoleucine. L-Isoleucine + 2-Oxoglutarate <=> (S)-3-Methyl-2-oxopentanoic acid + L-Glutamate (R02199, EC 2.6.1.42). Catalysed by branched-chain amino acid aminotransferase: NEA10_14440.

Heme biosynthesis, plants and bacteria, glutamate => heme (module M00121, complete in this genome):
(1) L-Glutamate <=> L-Glutamyl-tRNA(Glu). tRNA(Glu) + L-Glutamate + ATP <=> L-Glutamyl-tRNA(Glu) + Diphosphate + AMP (R05578, EC 6.1.1.17). Catalysed by glutamyl-tRNA synthetase: gltX (NEA10_12625).
(2) L-Glutamyl-tRNA(Glu) <=> (S)-4-Amino-5-oxopentanoate. L-Glutamyl-tRNA(Glu) + NADPH + H+ <=> (S)-4-Amino-5-oxopentanoate + tRNA(Glu) + NADP+ (R04109, EC 1.2.1.70). Catalysed by glutamyl-tRNA reductase: NEA10_14305.
(3) (S)-4-Amino-5-oxopentanoate <=> 5-Aminolevulinate. 5-Aminolevulinate <=> (S)-4-Amino-5-oxopentanoate (R02272, EC 5.4.3.8). Catalysed by glutamate-1-semialdehyde 2,1-aminomutase: hemL (NEA10_12115).
(4) 5-Aminolevulinate <=> Porphobilinogen. 2 5-Aminolevulinate <=> Porphobilinogen + 2 H2O (R00036, EC 4.2.1.24). Catalysed by porphobilinogen synthase: hemB (NEA10_06335).
(5) Porphobilinogen <=> Hydroxymethylbilane. 4 Porphobilinogen + H2O <=> Hydroxymethylbilane + 4 Ammonia (R00084, EC 2.5.1.61). Catalysed by hydroxymethylbilane synthase: hemC (NEA10_13560).
(6) Hydroxymethylbilane <=> Uroporphyrinogen III. Hydroxymethylbilane <=> Uroporphyrinogen III + H2O (R03165, EC 4.2.1.75). Catalysed by uroporphyrinogen III methyltransferase / synthase: cobA (NEA10_11420).
(7) Uroporphyrinogen III <=> Coproporphyrinogen III. Uroporphyrinogen III <=> Coproporphyrinogen III + 4 CO2 (R03197, EC 4.1.1.37). Catalysed by uroporphyrinogen decarboxylase: hemE (NEA10_10740).
(8) Coproporphyrinogen III <=> Protoporphyrinogen IX. Coproporphyrinogen III + Oxygen <=> Protoporphyrinogen IX + 2 CO2 + 2 H2O (R03220, EC 1.3.3.3). Catalysed by coproporphyrinogen III oxidase: hemF (NEA10_19310). Alternatively: Coproporphyrinogen III + 2 S-Adenosyl-L-methionine <=> Protoporphyrinogen IX + 2 CO2 + 2 L-Methionine + 2 5'-Deoxyadenosine (R06895, EC 1.3.98.3). Catalysed by oxygen-independent coproporphyrinogen III oxidase: hemN (NEA10_02465).
(9) Protoporphyrinogen IX => Protoporphyrin. Protoporphyrinogen IX + 3 Acceptor <=> Protoporphyrin + 3 Reduced acceptor (R12605, EC 1.3.99.-). Catalysed by protoporphyrinogen IX oxidase: hemJ (NEA10_04495).
(10) Protoporphyrin <=> Heme. Protoporphyrin + Fe2+ <=> Heme + 2 H+ (R00310, EC 4.98.1.1). Catalysed by protoporphyrin/coproporphyrin ferrochelatase: NEA10_02410, hemH (NEA10_15760).

C5 isoprenoid biosynthesis, non-mevalonate pathway (module M00096, complete in this genome):
(1) D-Glyceraldehyde 3-phosphate + Pyruvate <=> 1-Deoxy-D-xylulose 5-phosphate. Pyruvate + D-Glyceraldehyde 3-phosphate <=> 1-Deoxy-D-xylulose 5-phosphate + CO2 (R05636, EC 2.2.1.7). Catalysed by 1-deoxy-D-xylulose-5-phosphate synthase: dxs (NEA10_05140).
(2) 1-Deoxy-D-xylulose 5-phosphate <=> 2-C-Methyl-D-erythritol 4-phosphate. 2-C-Methyl-D-erythritol 4-phosphate + NADP+ <=> 1-Deoxy-D-xylulose 5-phosphate + NADPH + H+ (R05688, EC 1.1.1.267). Catalysed by 1-deoxy-D-xylulose-5-phosphate reductoisomerase: dxr (NEA10_19460).
(3) 2-C-Methyl-D-erythritol 4-phosphate <=> 4-(Cytidine 5'-diphospho)-2-C-methyl-D-erythritol. 2-C-Methyl-D-erythritol 4-phosphate + CTP <=> 4-(Cytidine 5'-diphospho)-2-C-methyl-D-erythritol + Diphosphate (R05633, EC 2.7.7.60). Catalysed by 2-C-methyl-D-erythritol 4-phosphate cytidylyltransferase: ispD (NEA10_11170).
(4) 4-(Cytidine 5'-diphospho)-2-C-methyl-D-erythritol <=> 2-Phospho-4-(cytidine 5'-diphospho)-2-C-methyl-D-erythritol. 4-(Cytidine 5'-diphospho)-2-C-methyl-D-erythritol + ATP <=> 2-Phospho-4-(cytidine 5'-diphospho)-2-C-methyl-D-erythritol + ADP (R05634, EC 2.7.1.148). Catalysed by 4-diphosphocytidyl-2-C-methyl-D-erythritol kinase: ispE (NEA10_09285).
(5) 2-Phospho-4-(cytidine 5'-diphospho)-2-C-methyl-D-erythritol <=> 2-C-Methyl-D-erythritol 2,4-cyclodiphosphate. 2-Phospho-4-(cytidine 5'-diphospho)-2-C-methyl-D-erythritol <=> 2-C-Methyl-D-erythritol 2,4-cyclodiphosphate + CMP (R05637, EC 4.6.1.12). Catalysed by 2-C-methyl-D-erythritol 2,4-cyclodiphosphate synthase: ispF (NEA10_16685).
(6) 2-C-Methyl-D-erythritol 2,4-cyclodiphosphate <=> 1-Hydroxy-2-methyl-2-butenyl 4-diphosphate. 2-C-Methyl-D-erythritol 2,4-cyclodiphosphate + 2 Reduced ferredoxin <=> 1-Hydroxy-2-methyl-2-butenyl 4-diphosphate + H2O + 2 Oxidized ferredoxin (R08689, EC 1.17.7.1). Catalysed by (E)-4-hydroxy-3-methylbut-2-enyl-diphosphate synthase: ispG (NEA10_14185). Alternatively: 1-Hydroxy-2-methyl-2-butenyl 4-diphosphate + H2O + Oxidized flavodoxin <=> 2-C-Methyl-D-erythritol 2,4-cyclodiphosphate + Reduced flavodoxin (R10859, EC 1.17.7.3). Catalysed by (E)-4-hydroxy-3-methylbut-2-enyl-diphosphate synthase: ispG.
(7) 1-Hydroxy-2-methyl-2-butenyl 4-diphosphate <=> Isopentenyl diphosphate. 1-Hydroxy-2-methyl-2-butenyl 4-diphosphate + 2 Reduced ferredoxin + 2 H+ <=> Isopentenyl diphosphate + 2 Oxidized ferredoxin + H2O (R05884, EC 1.17.7.4). Catalysed by 4-hydroxy-3-methylbut-2-en-1-yl diphosphate reductase: NEA10_16390.
(8) Isopentenyl diphosphate <=> Dimethylallyl diphosphate (R01123, EC 5.3.3.2). Catalysed by isopentenyl-diphosphate Delta-isomerase: fni (NEA10_12725).

Lysine biosynthesis, DAP aminotransferase pathway, aspartate => lysine (module M00527, complete in this genome):
(1) L-Aspartate <=> 4-Phospho-L-aspartate. ATP + L-Aspartate <=> ADP + 4-Phospho-L-aspartate (R00480, EC 2.7.2.4). Catalysed by aspartate kinase: NEA10_07500.
(2) 4-Phospho-L-aspartate <=> L-Aspartate 4-semialdehyde. L-Aspartate 4-semialdehyde + Orthophosphate + NADP+ <=> 4-Phospho-L-aspartate + NADPH + H+ (R02291, EC 1.2.1.11). Catalysed by aspartate-semialdehyde dehydrogenase: NEA10_05035.
(3) L-Aspartate 4-semialdehyde <=> (2S,4S)-4-Hydroxy-2,3,4,5-tetrahydrodipicolinate. L-Aspartate 4-semialdehyde + Pyruvate <=> (2S,4S)-4-Hydroxy-2,3,4,5-tetrahydrodipicolinate + H2O (R10147, EC 4.3.3.7). Catalysed by 4-hydroxy-tetrahydrodipicolinate synthase: dapA (NEA10_05030).
(4) (2S,4S)-4-Hydroxy-2,3,4,5-tetrahydrodipicolinate <=> 2,3,4,5-Tetrahydrodipicolinate. 2,3,4,5-Tetrahydrodipicolinate + NAD+ + H2O <=> (2S,4S)-4-Hydroxy-2,3,4,5-tetrahydrodipicolinate + NADH + H+ (R04198, EC 1.17.1.8). Catalysed by 4-hydroxy-tetrahydrodipicolinate reductase: dapB (NEA10_08935). Alternatively: 2,3,4,5-Tetrahydrodipicolinate + NADP+ + H2O <=> (2S,4S)-4-Hydroxy-2,3,4,5-tetrahydrodipicolinate + NADPH + H+ (R04199, EC 1.17.1.8). Catalysed by 4-hydroxy-tetrahydrodipicolinate reductase: dapB.
(5) 2,3,4,5-Tetrahydrodipicolinate <=> LL-2,6-Diaminoheptanedioate. LL-2,6-Diaminoheptanedioate + 2-Oxoglutarate <=> 2,3,4,5-Tetrahydrodipicolinate + L-Glutamate + H2O (R07613, EC 2.6.1.83). Catalysed by LL-diaminopimelate aminotransferase: NEA10_01930, NEA10_16455.
(6) LL-2,6-Diaminoheptanedioate <=> meso-2,6-Diaminoheptanedioate (R02735, EC 5.1.1.7). Catalysed by diaminopimelate epimerase: dapF (NEA10_09250).
(7) meso-2,6-Diaminoheptanedioate <=> L-Lysine. meso-2,6-Diaminoheptanedioate <=> L-Lysine + CO2 (R00451, EC 4.1.1.20). Catalysed by diaminopimelate decarboxylase: lysA (NEA10_17865).

Tryptophan biosynthesis, chorismate => tryptophan (module M00023, complete in this genome):
(1) Chorismate <=> Anthranilate. Chorismate + Ammonia <=> Anthranilate + Pyruvate + H2O (R00985, EC 4.1.3.27). Catalysed by anthranilate synthase component I: trpE (NEA10_15735); anthranilate synthase component II: NEA10_12770. Alternatively: Chorismate + L-Glutamine <=> Anthranilate + Pyruvate + L-Glutamate (R00986, EC 4.1.3.27). Catalysed by anthranilate synthase component I: trpE; anthranilate synthase component II: NEA10_12770.
(2) Anthranilate <=> N-(5-Phospho-D-ribosyl)anthranilate. N-(5-Phospho-D-ribosyl)anthranilate + Diphosphate <=> Anthranilate + 5-Phospho-alpha-D-ribose 1-diphosphate (R01073, EC 2.4.2.18). Catalysed by anthranilate phosphoribosyltransferase: trpD (NEA10_15310).
(3) N-(5-Phospho-D-ribosyl)anthranilate <=> 1-(2-Carboxyphenylamino)-1-deoxy-D-ribulose 5-phosphate (R03509, EC 5.3.1.24). Catalysed by phosphoribosylanthranilate isomerase: NEA10_17940.
(4) 1-(2-Carboxyphenylamino)-1-deoxy-D-ribulose 5-phosphate <=> Indoleglycerol phosphate. 1-(2-Carboxyphenylamino)-1-deoxy-D-ribulose 5-phosphate <=> Indoleglycerol phosphate + CO2 + H2O (R03508, EC 4.1.1.48). Catalysed by indole-3-glycerol phosphate synthase: trpC (NEA10_16595).
(5) Indoleglycerol phosphate <=> L-Tryptophan. L-Serine + Indoleglycerol phosphate <=> L-Tryptophan + D-Glyceraldehyde 3-phosphate + H2O (R02722, EC 4.2.1.20). Catalysed by tryptophan synthase alpha chain: trpA (NEA10_19910); tryptophan synthase beta chain: trpB (NEA10_08155).

Threonine biosynthesis, aspartate => homoserine => threonine (module M00018, complete in this genome):
(1) L-Aspartate <=> 4-Phospho-L-aspartate. Reaction R00480 (NEA10_07500), as in step 1 of module M00527.
(2) 4-Phospho-L-aspartate <=> L-Aspartate 4-semialdehyde. Reaction R02291 (NEA10_05035), as in step 2 of module M00527.
(3) L-Aspartate 4-semialdehyde <=> L-Homoserine. L-Homoserine + NAD+ <=> L-Aspartate 4-semialdehyde + NADH + H+ (R01773, EC 1.1.1.3). Catalysed by homoserine dehydrogenase: NEA10_09040. Alternatively: L-Homoserine + NADP+ <=> L-Aspartate 4-semialdehyde + NADPH + H+ (R01775, EC 1.1.1.3). Catalysed by homoserine dehydrogenase: NEA10_09040.
(4) L-Homoserine <=> O-Phospho-L-homoserine. ATP + L-Homoserine <=> ADP + O-Phospho-L-homoserine (R01771, EC 2.7.1.39). Catalysed by homoserine kinase: thrB (NEA10_10645).
(5) O-Phospho-L-homoserine <=> L-Threonine. O-Phospho-L-homoserine + H2O <=> L-Threonine + Orthophosphate (R01466, EC 4.2.3.1). Catalysed by threonine synthase: thrC (NEA10_04645), thrC (NEA10_13385).

Trehalose biosynthesis, D-glucose-1P => trehalose (module M00565, complete in this genome):
(1) D-Glucose 1-phosphate <=> ADP-glucose. ATP + D-Glucose 1-phosphate <=> Diphosphate + ADP-glucose (R00948, EC 2.7.7.27). Catalysed by glucose-1-phosphate adenylyltransferase: NEA10_00870.
(2) ADP-glucose <=> Amylose. ADP-glucose + Amylose <=> ADP + Amylose (R02421, EC 2.4.1.21). Catalysed by starch synthase: glgA (NEA10_14945).
(3) Amylose <=> Starch (R02110, EC 2.4.1.18). Catalysed by 1,4-alpha-glucan branching enzyme: glgB (NEA10_09770), glgB (NEA10_14235); 1,4-alpha-glucan branching enzyme: NEA10_09015.
(4) Starch <=> Maltodextrin. Starch + n H2O <=> (n+1) Maltodextrin (R11261, EC 3.2.1.68). Catalysed by isoamylase: glgX (NEA10_12525).
(5) Maltodextrin <=> 1-alpha-D-[(1->4)-alpha-D-Glucosyl](n-1)-alpha-D-glucopyranoside (R01824, EC 5.4.99.15). Catalysed by (1->4)-alpha-D-glucan 1-alpha-D-glucosylmutase: treY (NEA10_12515).
(6) 1-alpha-D-[(1->4)-alpha-D-Glucosyl](n-1)-alpha-D-glucopyranoside <=> alpha,alpha-Trehalose. 1-alpha-D-[(1->4)-alpha-D-Glucosyl](n-1)-alpha-D-glucopyranoside + H2O <=> alpha,alpha-Trehalose + Maltodextrin (R11256, EC 3.2.1.141). Catalysed by maltooligosyltrehalose trehalohydrolase: treZ (NEA10_12520).

Ornithine-ammonia cycle (module M00978, complete in this genome):
(1) Ammonia <=> L-Glutamine. ATP + L-Glutamate + Ammonia <=> ADP + Orthophosphate + L-Glutamine (R00253, EC 6.3.1.2). Catalysed by glutamine synthetase: glnA (NEA10_06465).
(2) L-Glutamine <=> Carbamoyl phosphate. 2 ATP + L-Glutamine + HCO3- + H2O <=> 2 ADP + Orthophosphate + L-Glutamate + Carbamoyl phosphate (R00575, EC 6.3.5.5). Catalysed by carbamoyl-phosphate synthase large subunit: carB (NEA10_12830); carbamoyl-phosphate synthase small subunit: carA (NEA10_19465).
(3) Carbamoyl phosphate <=> L-Citrulline. Carbamoyl phosphate + L-Ornithine <=> Orthophosphate + L-Citrulline (R01398, EC 2.1.3.3). Catalysed by ornithine carbamoyltransferase: argF (NEA10_04155).
(4) L-Citrulline <=> N-(L-Arginino)succinate. ATP + L-Citrulline + L-Aspartate <=> AMP + Diphosphate + N-(L-Arginino)succinate (R01954, EC 6.3.4.5). Catalysed by argininosuccinate synthase: NEA10_04370.
(5) N-(L-Arginino)succinate <=> L-Arginine. N-(L-Arginino)succinate <=> Fumarate + L-Arginine (R01086, EC 4.3.2.1). Catalysed by argininosuccinate lyase: argH (NEA10_17230).
(6) L-Arginine <=> CO2 + Ammonia. L-Arginine + 2 H2O <=> L-Ornithine + CO2 + 2 Ammonia (R13308, EC 3.5.3.27). Catalysed by arginine dihydrolase / ornithine cyclodeaminase: NEA10_18985.

Pantothenate biosynthesis, valine/L-aspartate => pantothenate (module M00119, complete in this genome):
(1) L-Valine <=> 3-Methyl-2-oxobutanoic acid. Reaction R01214 (NEA10_14440), as in step 5 of module M00019.
(2) 3-Methyl-2-oxobutanoic acid <=> 2-Dehydropantoate. 5,10-Methylenetetrahydrofolate + 3-Methyl-2-oxobutanoic acid + H2O <=> Tetrahydrofolate + 2-Dehydropantoate (R01226, EC 2.1.2.11). Catalysed by 3-methyl-2-oxobutanoate hydroxymethyltransferase: panB (NEA10_09980).
(3) 2-Dehydropantoate <=> (R)-Pantoate. (R)-Pantoate + NADP+ <=> 2-Dehydropantoate + NADPH + H+ (R02472, EC 1.1.1.169). Catalysed by 2-dehydropantoate 2-reductase: NEA10_01870.
(4) New starting compound: L-Aspartate <=> beta-Alanine. L-Aspartate <=> beta-Alanine + CO2 (R00489, EC 4.1.1.11). Catalysed by aspartate 1-decarboxylase: NEA10_14425.
(5) (R)-Pantoate + beta-Alanine <=> Pantothenate. ATP + (R)-Pantoate + beta-Alanine <=> AMP + Diphosphate + Pantothenate (R02473, EC 6.3.2.1). Catalysed by pantoate ligase / CMP/dCMP kinase: NEA10_08755.

Leucine biosynthesis, 2-oxoisovalerate => 2-oxoisocaproate (module M00432, complete in this genome):
(1) 3-Methyl-2-oxobutanoic acid + Acetyl-CoA <=> alpha-Isopropylmalate. alpha-Isopropylmalate + CoA <=> Acetyl-CoA + 3-Methyl-2-oxobutanoic acid + H2O (R01213, EC 2.3.3.13). Catalysed by 2-isopropylmalate synthase: cimA (NEA10_05895), NEA10_17310.
(2) alpha-Isopropylmalate <=> (2R,3S)-3-Isopropylmalate. alpha-Isopropylmalate <=> 2-Isopropylmaleate + H2O (R03968, EC 4.2.1.33). Catalysed by 3-isopropylmalate/(R)-2-methylmalate dehydratase large subunit: leuC (NEA10_07240); 3-isopropylmalate/(R)-2-methylmalate dehydratase small subunit: leuD (NEA10_07245). Then: (2R,3S)-3-Isopropylmalate <=> 2-Isopropylmaleate + H2O (R04001, EC 4.2.1.33). Catalysed by 3-isopropylmalate/(R)-2-methylmalate dehydratase large subunit: leuC; 3-isopropylmalate/(R)-2-methylmalate dehydratase small subunit: leuD.
(3) (2R,3S)-3-Isopropylmalate => 4-Methyl-2-oxopentanoate. (2R,3S)-3-Isopropylmalate + NAD+ <=> (2S)-2-Isopropyl-3-oxosuccinate + NADH + H+ (R04426, EC 1.1.1.85). Catalysed by 3-isopropylmalate dehydrogenase: leuB (NEA10_17340). Then: 4-Methyl-2-oxopentanoate + CO2 <=> (2S)-2-Isopropyl-3-oxosuccinate (R01652). Non-enzymatic.

dTDP-L-Rha biosynthesis, Glc-1P => dTDP-L-Rha (module M00793, complete in this genome):
(1) D-Glucose 1-phosphate <=> dTDP-glucose. dTTP + D-Glucose 1-phosphate <=> Diphosphate + dTDP-glucose (R02328, EC 2.7.7.24). Catalysed by glucose-1-phosphate thymidylyltransferase: NEA10_02135.
(2) dTDP-glucose <=> dTDP-4-oxo-6-deoxy-D-glucose. dTDP-glucose <=> dTDP-4-oxo-6-deoxy-D-glucose + H2O (R06513, EC 4.2.1.46). Catalysed by dTDP-glucose 4,6-dehydratase: rfbB (NEA10_08975).
(3) dTDP-4-oxo-6-deoxy-D-glucose <=> dTDP-4-dehydro-beta-L-rhamnose (R06514, EC 5.1.3.13). Catalysed by dTDP-4-dehydrorhamnose 3,5-epimerase: rfbC (NEA10_03120).
(4) dTDP-4-dehydro-beta-L-rhamnose <=> dTDP-L-rhamnose. dTDP-L-rhamnose + NADP+ <=> dTDP-4-dehydro-beta-L-rhamnose + NADPH + H+ (R02777, EC 1.1.1.133). Catalysed by dTDP-4-dehydrorhamnose reductase: rfbD (NEA10_03125).

C10-C20 isoprenoid biosynthesis, bacteria (module M00364, complete in this genome):
(1) Dimethylallyl diphosphate + Isopentenyl diphosphate <=> Geranyl diphosphate. Dimethylallyl diphosphate + Isopentenyl diphosphate <=> Diphosphate + Geranyl diphosphate (R01658, EC 2.5.1.1). Catalysed by geranylgeranyl diphosphate synthase, type II: NEA10_01635.
(2) Geranyl diphosphate + Isopentenyl diphosphate <=> trans,trans-Farnesyl diphosphate. Geranyl diphosphate + Isopentenyl diphosphate <=> Diphosphate + trans,trans-Farnesyl diphosphate (R02003, EC 2.5.1.10). Catalysed by geranylgeranyl diphosphate synthase, type II: NEA10_01635.
(3) trans,trans-Farnesyl diphosphate + Isopentenyl diphosphate <=> Geranylgeranyl diphosphate. trans,trans-Farnesyl diphosphate + Isopentenyl diphosphate <=> Diphosphate + Geranylgeranyl diphosphate (R02061, EC 2.5.1.29). Catalysed by geranylgeranyl diphosphate synthase, type II: NEA10_01635.

Cysteine biosynthesis, serine => cysteine (module M00021, complete in this genome):
(1) L-Serine <=> O-Acetyl-L-serine. L-Serine + Acetyl-CoA <=> O-Acetyl-L-serine + CoA (R00586, EC 2.3.1.30). Catalysed by serine O-acetyltransferase: cysE (NEA10_14565).
(2) O-Acetyl-L-serine + Hydrogen sulfide <=> L-Cysteine. O-Acetyl-L-serine + Hydrogen sulfide <=> L-Cysteine + Acetate (R00897, EC 2.5.1.47). Catalysed by cysteine synthase: cysK (NEA10_03580), NEA10_08850.

Zeaxanthin biosynthesis, lycopene => beta-carotene => zeaxanthin (module M01045, complete in this genome):
(1) Lycopene <=> gamma-Carotene (R05341, EC 5.5.1.19). Catalysed by lycopene cyclase CruA: NEA10_03055; lycopene cyclase CruP: NEA10_19750.
(2) gamma-Carotene <=> beta-Carotene (R03824, EC 5.5.1.19). Catalysed by lycopene cyclase CruA: NEA10_03055; lycopene cyclase CruP: NEA10_19750.
(3) beta-Carotene <=> beta-Cryptoxanthin. Reaction R07558.
(4) beta-Cryptoxanthin <=> Zeaxanthin. Reaction R07559.

Phylloquinone biosynthesis, chorismate (+ phytyl-PP) => phylloquinol (module M00932, partly present):
(1) Chorismate <=> Isochorismate (R01717, EC 5.4.4.2). Catalysed by menaquinone-specific isochorismate synthase: NEA10_11575.
(2) Isochorismate <=> 2-Succinyl-5-enolpyruvyl-6-hydroxy-3-cyclohexene-1-carboxylate. Isochorismate + 2-Oxoglutarate <=> 2-Succinyl-5-enolpyruvyl-6-hydroxy-3-cyclohexene-1-carboxylate + CO2 (R08165, EC 2.2.1.9). Catalysed by 2-succinyl-5-enolpyruvyl-6-hydroxy-3-cyclohexene-1-carboxylate synthase: menD (NEA10_04440).
